One subsystem of filtered-Reactions.tbl (DriesClose/Validation-PaRMMoSaHN), a genome-scale metabolic model of an organism or community that the file does not name: 8 reactions and 6 genes.

- ATP + H2CO3 + Propionyl-CoA -> H+ + ADP + Phosphate + D-methylmalonyl-CoA in the cytosol. Propanoyl-CoA:carbon-dioxide ligase (ADP-forming) (EC 6.4.1.3), encoded by KMAKEL_21545.
- (S)-3-Hydroxybutyryl-CoA <-> H2O + Crotonyl-CoA in the cytosol. (S)-3-Hydroxybutanoyl-CoA hydro-lyase (EC 4.2.1.150), no gene assigned.
- (R)-3-Hydroxybutanoyl-CoA <-> H2O + Crotonyl-CoA in the cytosol. (3R)-3-Hydroxybutanoyl-CoA hydro-lyase (EC 4.2.1.150), no gene assigned.
- H+ + H2O + Crotonyl-CoA <-> 3-Hydroxybutanoyl-CoA in the cytosol. rxn03874 (EC 4.2.1.150), no gene assigned.
- Acetyl-CoA + carboxybiotin -> Malonyl-CoA + BIOT in the cytosol. Acetyl-CoA carbon-dioxide ligase (EC 2.1.3.15), encoded by KMAKEL_15500 or KMAKEL_19625.
- 4 H+ + ATP + H2CO3 + Butyryl-CoA -> ADP + Phosphate + Ethylmalonyl-CoA in the cytosol. butanoyl-CoA:carbon-dioxide ligase (ADP-forming) (EC 6.4.1.3), encoded by KMAKEL_21545.
- ATP + H2CO3 + Holo-[carboxylase] -> H+ + ADP + Phosphate + Carboxybiotin-carboxyl-carrier protein in the cytosol. biotin-carboxyl-carrier-protein:carbon-dioxide ligase (ADP-forming) (EC 6.3.4.14), encoded by KMAKEL_01430 or KMAKEL_15495 or KMAKEL_19630.
- Acetyl-CoA + Carboxybiotin-carboxyl-carrier protein -> Malonyl-CoA + Holo-[carboxylase] in the cytosol. Acetyl-CoA:carbon-dioxide ligase (ADP-forming) (EC 2.1.3.15), encoded by KMAKEL_15500 or KMAKEL_19625.

Subsystem: 3-hydroxypropanoate/4-hydroxybutanate cycle